AGORA2 Escherichia coli FDA505: Miscellaneous
Organism: Escherichia coli FDA505
16 reactions and 31 genes.

1. ADP:alpha-D-aldose-1-phosphate adenylyltransferase
   ADP + beta-L-Aldose 1-phosphate ⇌ ADP-aldose + phosphate  (cytosol)
   Genes: WP_001090366.1

2. Amide hydrolase
   Amide + H2O ⇌ R total + Ammonium  (cytosol)
   Genes: ECFDA505_RS02270 or WP_001301638.1

3. cyclic 2,3-diphosphoglycerate synthase
   2,3-bisphosphonato-D-glycerate(5-) + ATP + H+ ⇌ ADP + Cyclic 2,3-bisphospho-D-glycerate + phosphate  (cytosol)
   Genes: ECFDA505_RS08610 or WP_001219242.1

4. D-Glyceraldehyde 3-phosphate phosphatase
   L-arginine + Glyceraldehyde 3-phosphate ⇌ H+ + L-N2-(2-Carboxyethyl)arginine + phosphate  (cytosol)
   Genes: ECFDA505_RS06385 or WP_000357265.1

5. Carboxylic Acid Dissociation, EC 4.2.1.1
   CO2 + H2O ⇌ H+ + Bicarbonate  (cytosol)
   Genes: (WP_000658652.1 or ECFDA505_RS22760 or ECFDA505_RS23945) or WP_000651595.1

6. Peptidylproline Cis-Trans-Isomerase, EC 5.2.1.8
   Peptidylproline-(Omega=0) ⇌ Peptidylproline-(Omega=180)  (cytosol)
   Genes: WP_000861334.1

7. Aminoacyl-tRNA Aminoacylhydrolase, EC 3.1.1.29
   N-Substituted-Aminoacyl-tRNA + H2O → N-Substituted-Amino-Acid + tRNA  (cytosol)
   Genes: ECFDA505_RS02940

8. S-Adenosyl-L-Methionine:2- (3-Carboxy-3-Aminopropyl)-L-Histidine Methyltransferase, EC 2.1.1.98
   Peptide-2-[3-Carboxy-3-(Methylammonio)Propyl]-L-Histidine + S-Adenosyl-L-homocysteine + H+ ⇌ Peptide-2-(3-Carboxy-3-Aminopropyl)-L-Histidine + S-Adenosyl-L-methionine  (cytosol)
   Genes: WP_000838077.1 or WP_000068725.1 or ECFDA505_RS18725

9. alcohol:NAD+ oxidoreductase
   2-Hydroxymethylnaphthalene + NAD+ ⇌ 2-Naphthaldehyde + H+ + NADH  (cytosol)
   Genes: ECFDA505_RS04750 or ECFDA505_RS16740 or ECFDA505_RS00770 or ECFDA505_RS04245 or ECFDA505_RS22820

10. alcohol:NAD+ oxidoreductase
   1-Hydroxymethylnaphthalene + NAD+ ⇌ 1-Naphthaldehyde + H+ + NADH  (cytosol)
   Genes: ECFDA505_RS22820 or ECFDA505_RS04245 or ECFDA505_RS04750 or ECFDA505_RS16740 or ECFDA505_RS00770

11. Orthophosphoric-monoester phosphohydrolase (alkaline optimum)
   H2O + Phosphate monoester ⇌ H+ + alcohol + phosphate  (cytosol)
   Genes: WP_000114286.1 or WP_000985542.1

12. NAD+:peptide-diphthamide N-(ADP-D-ribosyl)transferase
   NAD+ + Peptide diphthamide ⇌ H+ + Nicotinamide + Peptide N-(ADP-D-ribosyl)diphthamide  (cytosol)
   Genes: WP_000477811.1 or ECFDA505_RS00285

13. primary_alcohol:NAD+ oxidoreductase
   Primary alcohol + NAD+ ⇌ Aldehyde + H+ + NADH  (cytosol)
   Genes: ECFDA505_RS04245 or ECFDA505_RS22820 or ECFDA505_RS04750 or ECFDA505_RS16740 or ECFDA505_RS00770

14. [Acetyl-CoA carboxylase] phosphate phosphohydrolase
   [Acetyl-CoA carboxylase] phosphate + H2O ⇌ [Acetyl-CoA carboxylase] + H+ + phosphate  (cytosol)
   Genes: WP_000057871.1 or WP_000482901.1

15. Peroxidase (Multiple Substrates), EC 1.11.1.21, 1.11.1.6, 1.11.1.7
   Hydrogen peroxide + methanol → formaldehyde + 2 H2O  (cytosol)
   Genes: (WP_000488340.1 or ECFDA505_RS18380 or ECFDA505_RS13940 or ECFDA505_RS02335) or (ECFDA505_RS18380 or ECFDA505_RS02335)

16. Secondary_alcohol:NAD+ oxidoreductase
   Secondary alcohol + NAD+ ⇌ H+ + Ketone + NADH  (cytosol)
   Genes: ECFDA505_RS04245 or ECFDA505_RS22820 or ECFDA505_RS04750 or ECFDA505_RS00770 or ECFDA505_RS16740